Organism: Saccharomyces cerevisiae S288C
Source: YMDB

Reactions of these enzymes among the pathway's metabolites
1. PA(14:0/18:1(9Z)) + Hydrogen Ion + Cytidine triphosphate => Pyrophosphate + CDP-DG(14:0/18:1(9Z)); enzyme: Phosphatidate cytidylyltransferase (CDS1), Phosphatidate cytidylyltransferase, mitochondrial (TAM41)
2. CDP-DG(14:0/18:1(9Z)) + Glycerol 3-phosphate => PGP(14:0/18:1(9Z)) + Hydrogen Ion + Cytidine monophosphate; enzyme: CDP-diacylglycerol--glycerol-3-phosphate 3-phosphatidyltransferase (PGS1)
3. PGP(14:0/18:1(9Z)) + Water => Phosphate + PG(14:0/18:1(9Z)); enzyme: Phosphatidylglycerophosphatase GEP4, mitochondrial (GEP4)
4. PG(14:0/18:1(9Z)) + CDP-DG(14:0/18:1(9Z)) => Cytidine monophosphate + Hydrogen Ion + CL(14:0/18:1(9Z)/14:0/18:1(9Z)); enzyme: Cardiolipin synthase (CRD1)
5. CL(14:0/18:1(9Z)/14:0/18:1(9Z)) => 1-MLCL(0:0/16:0/16:0/16:0); enzyme: Cld1p (N1P9W4)
6. 2-MLCL(16:0/16:0/16:0/0:0) => CL(14:0/18:1(9Z)/14:0/18:1(9Z)); enzyme: Taz1p (N1NWI7)

Proteins
Probable 1-acyl-sn-glycerol-3-phosphate acyltransferase (SLC1, YDL052C, P33333); Glycerol-3-phosphate O-acyltransferase 1 (GPT1, YBL011W, P32784); Glycerol-3-phosphate O-acyltransferase 2 (GPT2, YKR067W, P36148); Lysophospholipid acyltransferase (ALE1, YOR175C, Q08548); CDP-diacylglycerol--glycerol-3-phosphate 3-phosphatidyltransferase (PGS1, YCL004W, P25578); Phosphatidate cytidylyltransferase (CDS1, YBR029C, P38221); Cardiolipin synthase (CRD1, YDL142C, Q07560); Lipase 5 (TGL5, YOR081C, Q12043); Lipase 4 (TGL4, YKR089C, P36165); Phosphatidylglycerophosphatase GEP4, mitochondrial (GEP4, YHR100C, P38812); Taz1p (N1NWI7); Cld1p (N1P9W4); Mitochondrial distribution and morphology protein 35 (MDM35, YKL053C-A, O60200); Mitochondrial distribution and morphology protein 10 (MDM10, YAL010C, P18409); Maintenance of mitochondrial morphology protein 1 (MMM1, YLL006W, P41800); Mitochondrial distribution and morphology protein 34 (MDM34, YGL219C, P53083); Phosphatidate cytidylyltransferase, mitochondrial (TAM41, YGR046W, P53230); Protein UPS1, mitochondrial (UPS1, YLR193C, Q05776); Lysophosphatidic acid:oleoyl-CoA acyltransferase 1 (LOA1, YPR139C, Q06508); Mitochondrial distribution and morphology protein 12 (MDM12, YOL009C, Q92328)

Metabolites
Coenzyme A; Glycerol 3-phosphate; Pyrophosphate; LPA(16:0/0:0); Cytidine triphosphate; Palmityl-CoA; Dihydroxyacetone phosphate; Cytidine monophosphate; NADPH; NADP; hexadec-2-enoyl-CoA; palmitoyl-CoA; hydron; water; phosphate; PA(16:0/16:1(9Z)); CL(14:0/18:1(9Z)/14:0/18:1(9Z)); 1-MLCL(0:0/16:0/16:0/16:0); 2-MLCL(16:0/16:0/16:0/0:0); CDP-DG(14:0/18:1(9Z)); PA(14:0/18:1(9Z)); PGP(14:0/18:1(9Z)); PG(14:0/18:1(9Z)); Glycerone phosphate

Pathway: Cardiolipin Biosynthesis CL(14:0/18:1(9Z)/14:0/18:1(9Z)) (PW009289)